Transport, Inner Membrane in an organism or community that the file does not name (part 2 of 2)
Subsystem of SRR9220730.asm1 (Gibbons-Lab/2021_microbiome_course_data), a genome-scale metabolic model of an organism or community that the file does not name. It holds 198 reactions and 98 genes.
The model file names no subsystems; reactions are grouped by the subsystem or pathway that their identifiers have in BiGG, VMH, KEGG or MetaCyc, so a group may be only a fragment of its pathway.

103. S-methylmethionine permease (periplasm)
   H+ [periplasm] + S-Methyl-L-methionine [periplasm] → H+ [cytosol] + S-Methyl-L-methionine [cytosol]
   Genes: k141_39_14
   MetaNetX MNXR101658

104. Ammonium transport out via K+ antiport (periplasm)
   Potassium [cytosol] + Ammonium [periplasm] → Potassium [periplasm] + Ammonium [cytosol]
   Genes: k141_46_95
   MetaNetX MNXR101952

105. Nitrate transport via ABC system (periplasm), EC 3.6.3.26
   ATP [cytosol] + H2O [cytosol] + Nitrate [periplasm] → ADP [cytosol] + H+ [cytosol] + Nitrate [cytosol] + Phosphate [cytosol]
   Genes: k141_42_15 or (k141_25_128 and k141_42_15)
   Rhea 13181, 13182; MetaNetX MNXR101991

106. Ornithine transport via ABC system (periplasm), EC 3.6.3.21
   ATP [cytosol] + H2O [cytosol] + Ornithine [periplasm] → ADP [cytosol] + H+ [cytosol] + Ornithine [cytosol] + Phosphate [cytosol]
   Genes: k141_58_126 or (k141_43_5 and k141_58_126) or (k141_43_5 and k141_43_6 and k141_58_126) or (k141_43_5 and k141_50_14 and k141_59_42 and k141_59_45)
   Rhea 29883, 29884; MetaNetX MNXR102222

107. Phosphatidate transport via ABC system (n-C12:0, periplasm)
   ATP [cytosol] + H2O [cytosol] + 1,2-didodecanoyl-sn-glycerol 3-phosphate [cytosol] → ADP [cytosol] + H+ [cytosol] + 1,2-didodecanoyl-sn-glycerol 3-phosphate [periplasm] + Phosphate [cytosol]
   Genes: k141_52_10
   MetaNetX MNXR102304

108. Phosphatidate transport via ABC system (n-C14:0, periplasm)
   ATP [cytosol] + H2O [cytosol] + 1,2-ditetradecanoyl-sn-glycerol 3-phosphate [cytosol] → ADP [cytosol] + H+ [cytosol] + 1,2-ditetradecanoyl-sn-glycerol 3-phosphate [periplasm] + Phosphate [cytosol]
   Genes: k141_52_10
   MetaNetX MNXR102305

109. Phosphatidate transport via ABC system (n-C14:1, periplasm)
   ATP [cytosol] + H2O [cytosol] + 1,2-ditetradec-7-enoyl-sn-glycerol 3-phosphate [cytosol] → ADP [cytosol] + H+ [cytosol] + 1,2-ditetradec-7-enoyl-sn-glycerol 3-phosphate [periplasm] + Phosphate [cytosol]
   Genes: k141_52_10
   MetaNetX MNXR102306

110. Phosphatidate transport via ABC system (n-C16:0, periplasm)
   ATP [cytosol] + H2O [cytosol] + 1,2-dihexadecanoyl-sn-glycerol 3-phosphate [cytosol] → ADP [cytosol] + H+ [cytosol] + 1,2-dihexadecanoyl-sn-glycerol 3-phosphate [periplasm] + Phosphate [cytosol]
   Genes: k141_52_10
   MetaNetX MNXR102307

111. Phosphatidate transport via ABC system (n-C16:1, periplasm)
   ATP [cytosol] + H2O [cytosol] + 1,2-dihexadec-9-enoyl-sn-glycerol 3-phosphate [cytosol] → ADP [cytosol] + H+ [cytosol] + 1,2-dihexadec-9-enoyl-sn-glycerol 3-phosphate [periplasm] + Phosphate [cytosol]
   Genes: k141_52_10
   MetaNetX MNXR102308

112. Phosphatidate transport via ABC system (n-C18:0, periplasm)
   ATP [cytosol] + H2O [cytosol] + 1,2-dioctadecanoyl-sn-glycerol 3-phosphate [cytosol] → ADP [cytosol] + H+ [cytosol] + 1,2-dioctadecanoyl-sn-glycerol 3-phosphate [periplasm] + Phosphate [cytosol]
   Genes: k141_52_10
   MetaNetX MNXR102309

113. Phosphatidate transport via ABC system (n-C18:1, periplasm)
   ATP [cytosol] + H2O [cytosol] + 1,2-dioctadec-11-enoyl-sn-glycerol 3-phosphate [cytosol] → ADP [cytosol] + H+ [cytosol] + 1,2-dioctadec-11-enoyl-sn-glycerol 3-phosphate [periplasm] + Phosphate [cytosol]
   Genes: k141_52_10
   MetaNetX MNXR102310

114. Phosphatidylethanolamine transport via ABC system (n-C12:0, periplasm)
   ATP [cytosol] + H2O [cytosol] + Phosphatidylethanolamine (didodecanoyl, n-C12:0) [cytosol] → ADP [cytosol] + H+ [cytosol] + Phosphatidylethanolamine (didodecanoyl, n-C12:0) [periplasm] + Phosphate [cytosol]
   Genes: k141_52_10
   MetaNetX MNXR102441

115. Phosphatidylethanolamine transport via ABC system (n-C14:0, periplasm)
   ATP [cytosol] + H2O [cytosol] + Phosphatidylethanolamine (ditetradecanoyl, n-C14:0) [cytosol] → ADP [cytosol] + H+ [cytosol] + Phosphatidylethanolamine (ditetradecanoyl, n-C14:0) [periplasm] + Phosphate [cytosol]
   Genes: k141_52_10
   MetaNetX MNXR102442

116. Phosphatidylethanolamine transport via ABC system (n-C14:1, periplasm)
   ATP [cytosol] + H2O [cytosol] + Phosphatidylethanolamine (ditetradec-7-enoyl, n-C14:1) [cytosol] → ADP [cytosol] + H+ [cytosol] + Phosphatidylethanolamine (ditetradec-7-enoyl, n-C14:1) [periplasm] + Phosphate [cytosol]
   Genes: k141_52_10
   MetaNetX MNXR102443

117. Phosphatidylethanolamine transport via ABC system (n-C16:0, periplasm)
   ATP [cytosol] + H2O [cytosol] + Phosphatidylethanolamine (dihexadecanoyl, n-C16:0) [cytosol] → ADP [cytosol] + H+ [cytosol] + Phosphatidylethanolamine (dihexadecanoyl, n-C16:0) [periplasm] + Phosphate [cytosol]
   Genes: k141_52_10
   MetaNetX MNXR102444

118. Phosphatidylethanolamine transport via ABC system (n-C16:1, periplasm)
   ATP [cytosol] + H2O [cytosol] + Phosphatidylethanolamine (dihexadec-9enoyl, n-C16:1) [cytosol] → ADP [cytosol] + H+ [cytosol] + Phosphatidylethanolamine (dihexadec-9enoyl, n-C16:1) [periplasm] + Phosphate [cytosol]
   Genes: k141_52_10
   MetaNetX MNXR102445

119. Phosphatidylethanolamine transport via ABC system (n-C18:0, periplasm)
   ATP [cytosol] + H2O [cytosol] + Phosphatidylethanolamine (dioctadecanoyl, n-C18:0) [cytosol] → ADP [cytosol] + H+ [cytosol] + Phosphatidylethanolamine (dioctadecanoyl, n-C18:0) [periplasm] + Phosphate [cytosol]
   Genes: k141_52_10
   MetaNetX MNXR102450

120. Phosphatidylethanolamine transport via ABC system (n-C18:1, periplasm)
   ATP [cytosol] + H2O [cytosol] + Phosphatidylethanolamine (dioctadec-11-enoyl, n-C18:1) [cytosol] → ADP [cytosol] + H+ [cytosol] + Phosphatidylethanolamine (dioctadec-11-enoyl, n-C18:1) [periplasm] + Phosphate [cytosol]
   Genes: k141_52_10
   MetaNetX MNXR102459

121. Phosphatidylglycerol transport via ABC system (n-C12:0, periplasm)
   ATP [cytosol] + H2O [cytosol] + Phosphatidylglycerol (didodecanoyl, n-C12:0) [cytosol] → ADP [cytosol] + H+ [cytosol] + Phosphatidylglycerol (didodecanoyl, n-C12:0) [periplasm] + Phosphate [cytosol]
   Genes: k141_52_10
   MetaNetX MNXR102516

122. Phosphatidylglycerol transport via ABC system (n-C14:0, periplasm)
   ATP [cytosol] + H2O [cytosol] + Phosphatidylglycerol (ditetradecanoyl, n-C14:0) [cytosol] → ADP [cytosol] + H+ [cytosol] + Phosphatidylglycerol (ditetradecanoyl, n-C14:0) [periplasm] + Phosphate [cytosol]
   Genes: k141_52_10
   MetaNetX MNXR102517

123. Phosphatidylglycerol transport via ABC system (n-C14:1, periplasm)
   ATP [cytosol] + H2O [cytosol] + Phosphatidylglycerol (ditetradec-7-enoyl, n-C14:1) [cytosol] → ADP [cytosol] + H+ [cytosol] + Phosphatidylglycerol (ditetradec-7-enoyl, n-C14:1) [periplasm] + Phosphate [cytosol]
   Genes: k141_52_10
   MetaNetX MNXR102518

124. Phosphatidylglycerol transport via ABC system (n-C16:0, periplasm)
   ATP [cytosol] + H2O [cytosol] + Phosphatidylglycerol (dihexadecanoyl, n-C16:0) [cytosol] → ADP [cytosol] + H+ [cytosol] + Phosphatidylglycerol (dihexadecanoyl, n-C16:0) [periplasm] + Phosphate [cytosol]
   Genes: k141_52_10
   MetaNetX MNXR102519

125. Phosphatidylglycerol transport via ABC system (n-C16:1, periplasm)
   ATP [cytosol] + H2O [cytosol] + Phosphatidylglycerol (dihexadec-9-enoyl, n-C16:1) [cytosol] → ADP [cytosol] + H+ [cytosol] + Phosphatidylglycerol (dihexadec-9-enoyl, n-C16:1) [periplasm] + Phosphate [cytosol]
   Genes: k141_52_10
   MetaNetX MNXR102520

126. Phosphatidylglycerol transport via ABC system (n-C18:0, periplasm)
   ATP [cytosol] + H2O [cytosol] + Phosphatidylglycerol (dioctadecanoyl, n-C18:0) [cytosol] → ADP [cytosol] + H+ [cytosol] + Phosphatidylglycerol (dioctadecanoyl, n-C18:0) [periplasm] + Phosphate [cytosol]
   Genes: k141_52_10
   MetaNetX MNXR102521

127. Phosphatidylglycerol transport via ABC system (n-C18:1, periplasm)
   ATP [cytosol] + H2O [cytosol] + Phosphatidylglycerol (dioctadec-11-enoyl, n-C18:1) [cytosol] → ADP [cytosol] + H+ [cytosol] + Phosphatidylglycerol (dioctadec-11-enoyl, n-C18:1) [periplasm] + Phosphate [cytosol]
   Genes: k141_52_10
   MetaNetX MNXR102524

128. Phosphatidylglycerophosphate transport via ABC system (n-C12:0, periplasm)
   ATP [cytosol] + H2O [cytosol] + Phosphatidylglycerophosphate (didodecanoyl, n-C12:0) [cytosol] → ADP [cytosol] + H+ [cytosol] + Phosphatidylglycerophosphate (didodecanoyl, n-C12:0) [periplasm] + Phosphate [cytosol]
   Genes: k141_52_10
   MetaNetX MNXR102550

129. Phosphatidylglycerophosphate transport via ABC system (n-C14:0, periplasm)
   ATP [cytosol] + H2O [cytosol] + Phosphatidylglycerophosphate (ditetradecanoyl, n-C14:0) [cytosol] → ADP [cytosol] + H+ [cytosol] + Phosphatidylglycerophosphate (ditetradecanoyl, n-C14:0) [periplasm] + Phosphate [cytosol]
   Genes: k141_52_10
   MetaNetX MNXR102551

130. Phosphatidylglycerophosphate transport via ABC system (n-C14:1, periplasm)
   ATP [cytosol] + H2O [cytosol] + Phosphatidylglycerophosphate (ditetradec-7-enoyl, n-C14:1) [cytosol] → ADP [cytosol] + H+ [cytosol] + Phosphatidylglycerophosphate (ditetradec-7-enoyl, n-C14:1) [periplasm] + Phosphate [cytosol]
   Genes: k141_52_10
   MetaNetX MNXR102552

131. Phosphatidylglycerophosphate transport via ABC system (n-C16:0, periplasm)
   ATP [cytosol] + H2O [cytosol] + Phosphatidylglycerophosphate (dihexadecanoyl, n-C16:0) [cytosol] → ADP [cytosol] + H+ [cytosol] + Phosphatidylglycerophosphate (dihexadecanoyl, n-C16:0) [periplasm] + Phosphate [cytosol]
   Genes: k141_52_10
   MetaNetX MNXR102553

132. Phosphatidylglycerophosphate transport via ABC system (n-C16:1, periplasm)
   ATP [cytosol] + H2O [cytosol] + Phosphatidylglycerophosphate (dihexadec-9-enoyl, n-C16:1) [cytosol] → ADP [cytosol] + H+ [cytosol] + Phosphatidylglycerophosphate (dihexadec-9-enoyl, n-C16:1) [periplasm] + Phosphate [cytosol]
   Genes: k141_52_10
   MetaNetX MNXR102554

133. Phosphatidylglycerophosphate transport via ABC system (n-C18:0, periplasm)
   ATP [cytosol] + H2O [cytosol] + Phosphatidylglycerophosphate (dioctadecanoyl, n-C18:0) [cytosol] → ADP [cytosol] + H+ [cytosol] + Phosphatidylglycerophosphate (dioctadecanoyl, n-C18:0) [periplasm] + Phosphate [cytosol]
   Genes: k141_52_10
   MetaNetX MNXR102555

134. Phosphatidylglycerophosphate transport via ABC system (n-C18:1, periplasm)
   ATP [cytosol] + H2O [cytosol] + Phosphatidylglycerophosphate (dioctadec-11-enoyl, n-C18:1) [cytosol] → ADP [cytosol] + H+ [cytosol] + Phosphatidylglycerophosphate (dioctadec-11-enoyl, n-C18:1) [periplasm] + Phosphate [cytosol]
   Genes: k141_52_10
   MetaNetX MNXR102558

135. L-phenylalanine reversible transport via proton symport (periplasm)
   H+ [periplasm] + L-Phenylalanine [periplasm] → H+ [cytosol] + L-Phenylalanine [cytosol]
   Genes: k141_35_13
   Rhea 28923, 28924; MetaNetX MNXR102635

136. Na+/Propionate symporter (periplasm)
   Sodium [periplasm] + Propionate (n-C3:0) [periplasm] → Sodium [cytosol] + Propionate (n-C3:0) [cytosol]
   Genes: k141_9_8
   MetaNetX MNXR103093

137. L-proline transport via ABC system (periplasm)
   ATP [cytosol] + H2O [cytosol] + L-Proline [periplasm] → ADP [cytosol] + H+ [cytosol] + Phosphate [cytosol] + L-Proline [cytosol]
   Genes: k141_35_4 or k141_58_142 or (k141_50_15 and k141_50_17 and k141_59_43) or (k141_32_43 and k141_32_44 and k141_32_45 and k141_32_46)
   Rhea 29815, 29816; MetaNetX MNXR103210

138. L-proline reversible transport via proton symport (periplasm)
   H+ [periplasm] + L-Proline [periplasm] → H+ [cytosol] + L-Proline [cytosol]
   Genes: k141_35_13 or k141_50_25
   Rhea 28963, 28964; MetaNetX MNXR103211

139. Na+/Proline-L symporter (periplasm)
   Sodium [periplasm] + L-Proline [periplasm] → Sodium [cytosol] + L-Proline [cytosol]
   Genes: k141_9_8
   Rhea 28967, 28968; MetaNetX MNXR103197

140. Putrescine transport via ABC system (periplasm), EC 3.6.3.31
   ATP [cytosol] + H2O [cytosol] + Putrescine [periplasm] → ADP [cytosol] + H+ [cytosol] + Phosphate [cytosol] + Putrescine [cytosol]
   Genes: k141_24_13 or k141_25_87 or k141_43_12 or k141_63_1 or (k141_25_169 and k141_25_87) or (k141_25_87 and k141_48_41)
   Rhea 29995, 29996; MetaNetX MNXR103338

141. Putrescine transport in via proton symport
   H+ [periplasm] + Putrescine [periplasm] → H+ [cytosol] + Putrescine [cytosol]
   Genes: k141_58_156
   Rhea 28891, 28892; MetaNetX MNXR103340

142. Quinate transport (periplasm)
   Quinate [periplasm] ⇌ Quinate [cytosol]
   Rhea 35195, 35196; MetaNetX MNXR103397

143. Quinateproton symport transport
   H+ [periplasm] + Quinate [periplasm] → H+ [cytosol] + Quinate [cytosol]
   Genes: k141_46_8
   MetaNetX MNXR103399

144. R 3 Hydroxy acid transport diffusion C142   periplasm
   3 hydroxy 5Z 8Z tetradecedienic acid [periplasm] ⇌ 3 hydroxy 5Z 8Z tetradecedienic acid [cytosol]

145. D-ribose transport via ABC system (periplasm), EC 3.6.3.17
   ATP [cytosol] + H2O [cytosol] + D-Ribose [periplasm] → ADP [cytosol] + H+ [cytosol] + Phosphate [cytosol] + D-Ribose [cytosol]
   Genes: k141_32_12 or (k141_32_12 and k141_50_1) or (k141_25_171 and k141_50_2 and k141_52_16) or (k141_32_12 and k141_50_2 and k141_50_4) or (k141_50_1 and k141_50_2 and k141_50_4) or (k141_50_2 and k141_50_3 and k141_50_4) or (k141_50_1 and k141_50_2 and k141_50_3 and k141_50_4)
   Rhea 29903, 29904; MetaNetX MNXR104034

146. Salmochelin S4 transport via ABC system periplasm
   ATP [cytosol] + H2O [cytosol] + Salmochelin-S4 [cytosol] → ADP [cytosol] + H+ [cytosol] + Phosphate [cytosol] + Salmochelin-S4 [periplasm]
   Genes: k141_52_9
   MetaNetX MNXR104260

147. Shikimate transport in via proton symport (periplasm)
   H+ [periplasm] + Shikimate [periplasm] → H+ [cytosol] + Shikimate [cytosol]
   Genes: k141_46_8
   Rhea 28971, 28972; MetaNetX MNXR104393

148. Sulfite transport via ABC system (periplasm)
   ATP [cytosol] + H2O [cytosol] + Sulfite [periplasm] → ADP [cytosol] + H+ [cytosol] + Phosphate [cytosol] + Sulfite [cytosol]
   Genes: k141_25_87 or (k141_25_87 and k141_48_41)
   MetaNetX MNXR104458

149. Sucrose transport via PEP:Pyr  (periplasm)
   Phosphoenolpyruvate [cytosol] + Sucrose [periplasm] → Pyruvate [cytosol] + Sucrose 6-phosphate [cytosol]
   Genes: k141_25_10 or k141_30_77
   MetaNetX MNXR104643

150. Trinitrotoluene transport via diffusion  periplasm to cytosol  irreversible
   2 4 6 Trinitrotoluene [periplasm] → 2 4 6 Trinitrotoluene [cytosol]

151. Trehalose transport via PEP:Pyr PTS (periplasm), EC 2.7.1.69
   Phosphoenolpyruvate [cytosol] + Trehalose [periplasm] → Pyruvate [cytosol] + Alpha,alpha'-Trehalose 6-phosphate [cytosol]
   Genes: k141_25_10
   MetaNetX MNXR104931

152. L-tryptophan reversible transport via proton symport (periplasm)
   H+ [periplasm] + L-Tryptophan [periplasm] → H+ [cytosol] + L-Tryptophan [cytosol]
   Genes: k141_35_13
   Rhea 28879, 28880; MetaNetX MNXR104950

153. L-tyrosine reversible transport via proton symport (periplasm)
   H+ [periplasm] + L-Tyrosine [periplasm] → H+ [cytosol] + L-Tyrosine [cytosol]
   Genes: k141_35_13
   Rhea 28875, 28876; MetaNetX MNXR105003

154. UHBZ1t LPAREN pp RPAREN
   4-Hydroxybenzoate [periplasm] + H+ [periplasm] → 4-Hydroxybenzoate [cytosol] + H+ [cytosol]
   Genes: k141_71_66
   MetaNetX MNXR105109

155. Uric acid transporter
   H+ [periplasm] + Urate [periplasm] → H+ [cytosol] + Urate [cytosol]
   Genes: k141_69_49

156. Uracil transport in via proton symport (periplasm)
   H+ [periplasm] + Uracil [periplasm] → H+ [cytosol] + Uracil [cytosol]
   Genes: k141_31_57 or k141_69_49
   Rhea 29239, 29240; MetaNetX MNXR105148

157. Urea transport via facilitate diffusion (periplasm)
   Urea [periplasm] ⇌ Urea [cytosol]
   Genes: k141_25_11
   Rhea 32799, 32800; MetaNetX MNXR105156

158. Xanthine transport in via proton symport (periplasm)
   H+ [periplasm] + Xanthine [periplasm] → H+ [cytosol] + Xanthine [cytosol]
   Genes: k141_31_57 or k141_69_49
   Rhea 29663, 29664; MetaNetX MNXR105227

159. D-xylose transport via ABC system (periplasm)
   ATP [cytosol] + H2O [cytosol] + D-Xylose [periplasm] → ADP [cytosol] + H+ [cytosol] + Phosphate [cytosol] + D-Xylose [cytosol]
   Genes: (k141_32_12 and k141_32_13) or (k141_32_11 and k141_32_12 and k141_32_13)
   Rhea 29899, 29900; MetaNetX MNXR105268

160. D-xylose transport in via proton symport (periplasm)
   H+ [periplasm] + D-Xylose [periplasm] → H+ [cytosol] + D-Xylose [cytosol]
   Genes: k141_30_76
   Rhea 28959, 28960; MetaNetX MNXR105271

161. Autoinducer-2 ABC transporter
   ATP [cytosol] + H2O [cytosol] + (2R,4S)-2-methyl-2,3,3,4-tetrahydroxytetrahydrofuran [periplasm] → ADP [cytosol] + H+ [cytosol] + (2R,4S)-2-methyl-2,3,3,4-tetrahydroxytetrahydrofuran [cytosol] + Phosphate [cytosol]
   Genes: k141_50_1 and k141_7_9

162. Quorum signal AI-2 exporter
   (2R,4S)-2-methyl-2,3,3,4-tetrahydroxytetrahydrofuran [cytosol] → (2R,4S)-2-methyl-2,3,3,4-tetrahydroxytetrahydrofuran [periplasm]

163. Arsenate reversible transport via symport (periplasm)
   Arsenate [periplasm] + H+ [periplasm] → Arsenate [cytosol] + H+ [cytosol]
   Genes: k141_31_63
   MetaNetX MNXR96074

164. Arsenate transporter via sodium antiport (periplasm)
   Arsenate [cytosol] + Sodium [periplasm] → Arsenate [periplasm] + Sodium [cytosol]
   Genes: k141_31_3
   MetaNetX MNXR96075

165. D-carnitine transport via ABC system (periplasm)
   ATP [cytosol] + D-Carnitine [periplasm] + H2O [cytosol] → ADP [cytosol] + D-Carnitine [cytosol] + H+ [cytosol] + Phosphate [cytosol]
   Genes: k141_35_4
   MetaNetX MNXR96902

166. L-carnitine/D-carnitine antiporter (periplasm)
   D-Carnitine [cytosol] + L-Carnitine [periplasm] → D-Carnitine [periplasm] + L-Carnitine [cytosol]
   MetaNetX MNXR96909

167. D-carnitine outward transport (H+ antiport)
   D-Carnitine [periplasm] + H+ [periplasm] → D-Carnitine [cytosol] + H+ [cytosol]
   Genes: k141_50_25
   MetaNetX MNXR96903

168. Chromate transport via ABC system (periplasm)
   ATP [cytosol] + Chromate [periplasm] + H2O [cytosol] → ADP [cytosol] + Chromate [cytosol] + H+ [cytosol] + Phosphate [cytosol]
   Genes: k141_25_87 or (k141_25_87 and k141_48_41)
   MetaNetX MNXR96912

169. Chromate transport out via proton antiport (cytoplasm to periplasm)
   Chromate [cytosol] + H+ [periplasm] → Chromate [periplasm] + H+ [cytosol]
   MetaNetX MNXR96913

170. L-cysteine export via ABC system (cytoplasm to periplasm), EC 3.6.3.21
   ATP [cytosol] + L-Cysteine [cytosol] + H2O [cytosol] → ADP [cytosol] + L-Cysteine [periplasm] + H+ [cytosol] + Phosphate [cytosol]
   Genes: k141_25_164 or (k141_11_2 and k141_25_164) or (k141_25_164 and k141_52_10)
   Rhea 29783, 29784; MetaNetX MNXR97026

171. L-cysteine uptake via ABC system (periplasm), EC 3.6.3.21
   ATP [cytosol] + L-Cysteine [periplasm] + H2O [cytosol] → ADP [cytosol] + L-Cysteine [cytosol] + H+ [cytosol] + Phosphate [cytosol]
   Genes: (k141_43_6 and k141_59_44 and k141_59_45) or (k141_59_42 and k141_59_44 and k141_59_45)
   Rhea 29783, 29784; MetaNetX MNXR97025

172. D-arabinose transport via ABC system (periplasm)
   D Arabinose [periplasm] + ATP [cytosol] + H2O [cytosol] → ADP [cytosol] + D Arabinose [cytosol] + H+ [cytosol] + Phosphate [cytosol]
   Genes: k141_32_12 or k141_32_9
   MetaNetX MNXR95934

173. D-arabinose transport via proton antiport (periplasm)
   D Arabinose [cytosol] + H+ [periplasm] → D Arabinose [periplasm] + H+ [cytosol]
   MetaNetX MNXR97149

174. D-arabinose transport via proton symport (periplasm)
   D Arabinose [periplasm] + H+ [periplasm] → D Arabinose [cytosol] + H+ [cytosol]
   Genes: k141_30_76
   MetaNetX MNXR97148

175. Glycine betaine transport via ABC system (periplasm)
   ATP [cytosol] + Glycine betaine [periplasm] + H2O [cytosol] → ADP [cytosol] + Glycine betaine [cytosol] + H+ [cytosol] + Phosphate [cytosol]
   Genes: k141_7_13
   Rhea 32783, 32784; MetaNetX MNXR100314

176. Glycine betaine transport via proton antiport (periplasm)
   Glycine betaine [cytosol] + H+ [periplasm] → Glycine betaine [periplasm] + H+ [cytosol]

177. Glycine betaine transport via proton symport (periplasm)
   Glycine betaine [periplasm] + H+ [periplasm] → Glycine betaine [cytosol] + H+ [cytosol]
   Genes: k141_50_25
   MetaNetX MNXR100315

178. Glycine transport in via proton symport (periplasm)
   Glycine [periplasm] + H+ [periplasm] → Glycine [cytosol] + H+ [cytosol]
   Genes: k141_35_17
   Rhea 28899, 28900; MetaNetX MNXR100368

179. Glycine transport via facillitated diffusion
   Glycine [cytosol] ⇌ Glycine [periplasm]
   Genes: k141_25_11

180. Glutathione export via ABC system (cytoplasm to periplasm)
   ATP [cytosol] + Reduced glutathione [cytosol] + H2O [cytosol] → ADP [cytosol] + Reduced glutathione [periplasm] + H+ [cytosol] + Phosphate [cytosol]
   Genes: k141_25_164 or k141_52_10 or (k141_11_2 and k141_25_164) or (k141_25_164 and k141_52_10)
   Rhea 29787, 29788; MetaNetX MNXR100447

181. Reduced glutathione via ABC system (periplasm)
   ATP [cytosol] + Reduced glutathione [periplasm] + H2O [cytosol] → ADP [cytosol] + Reduced glutathione [cytosol] + H+ [cytosol] + Phosphate [cytosol]
   Genes: (k141_19_23 and k141_19_24 and k141_71_36) or (k141_19_23 and k141_19_24 and k141_71_36 and k141_71_73)
   Rhea 29787, 29788; MetaNetX MNXR100448

182. L-isoleucine transport via ABC system (periplasm)
   ATP [cytosol] + H2O [cytosol] + L-Isoleucine [periplasm] → ADP [cytosol] + H+ [cytosol] + L-Isoleucine [cytosol] + Phosphate [cytosol]
   Genes: (k141_50_15 and k141_50_17 and k141_59_43) or (k141_32_43 and k141_32_44 and k141_32_45 and k141_32_46)
   Rhea 29819, 29820; MetaNetX MNXR100821

183. L-isoleucine transport out via proton antiport (periplasm)
   H+ [periplasm] + L-Isoleucine [cytosol] → H+ [cytosol] + L-Isoleucine [periplasm]
   Genes: k141_30_10

184. L-isoleucine reversible transport via proton symport (periplasm)
   H+ [periplasm] + L-Isoleucine [periplasm] → H+ [cytosol] + L-Isoleucine [cytosol]
   Genes: k141_38_45
   MetaNetX MNXR100822

185. L-leucine transport via ABC system (periplasm)
   ATP [cytosol] + H2O [cytosol] + L-Leucine [periplasm] → ADP [cytosol] + H+ [cytosol] + L-Leucine [cytosol] + Phosphate [cytosol]
   Genes: (k141_50_15 and k141_50_17 and k141_59_43) or (k141_32_43 and k141_32_44 and k141_32_45 and k141_32_46)
   Rhea 29807, 29808; MetaNetX MNXR101054

186. L-leucine transport out via proton antiport (periplasm)
   H+ [periplasm] + L-Leucine [cytosol] → H+ [cytosol] + L-Leucine [periplasm]
   Genes: k141_30_10

187. L-leucine reversible transport via proton symport (periplasm)
   H+ [periplasm] + L-Leucine [periplasm] → H+ [cytosol] + L-Leucine [cytosol]
   Genes: k141_38_45
   MetaNetX MNXR101055

188. L-methionine transport via ABC system (periplasm)
   ATP [cytosol] + H2O [cytosol] + L-Methionine [periplasm] → ADP [cytosol] + H+ [cytosol] + L-Methionine [cytosol] + Phosphate [cytosol]
   Genes: (k141_31_10 and k141_31_9) or (k141_31_8 and k141_31_9) or (k141_50_15 and k141_50_17 and k141_59_43)
   Rhea 29779, 29780; MetaNetX MNXR101489

189. L-methionine tranport out via proton antiport (periplasm)
   H+ [periplasm] + L-Methionine [cytosol] → H+ [cytosol] + L-Methionine [periplasm]
   Genes: k141_30_10

190. Manganese transport in via permease (no H+)
   Manganese [cytosol] → Manganese [periplasm]
   Genes: k141_25_32

191. Manganese (Mn+2) transport in via proton symport (periplasm)
   H+ [periplasm] + Manganese [periplasm] → H+ [cytosol] + Manganese [cytosol]
   Genes: k141_25_175 or k141_58_45
   Rhea 29007, 29008; MetaNetX MNXR101681

192. Spermidine transport via ABC system (periplasm), EC 3.6.3.31
   ATP [cytosol] + H2O [cytosol] + Spermidine [periplasm] → ADP [cytosol] + H+ [cytosol] + Phosphate [cytosol] + Spermidine [cytosol]
   Genes: k141_25_87 or k141_63_1 or (k141_25_169 and k141_25_87) or (k141_25_87 and k141_48_41)
   Rhea 29999, 30000; MetaNetX MNXR104494

193. Spermidine transport out via proton antiport (periplasm)
   H+ [periplasm] + Spermidine [cytosol] → H+ [cytosol] + Spermidine [periplasm]
   Rhea 28735, 28736; MetaNetX MNXR104497

194. L-threonine transport via ABC system (periplasm)
   ATP [cytosol] + H2O [cytosol] + L-Threonine [periplasm] → ADP [cytosol] + H+ [cytosol] + Phosphate [cytosol] + L-Threonine [cytosol]
   Genes: k141_32_43 and k141_32_44 and k141_32_45 and k141_32_46
   MetaNetX MNXR104849

195. L-threonine efflux transport via proton antiport (periplasm)
   H+ [periplasm] + L-Threonine [cytosol] → H+ [cytosol] + L-Threonine [periplasm]
   Genes: k141_30_14
   Rhea 28995, 28996; MetaNetX MNXR104851

196. L-valine transport via ABC system (periplasm)
   ATP [cytosol] + H2O [cytosol] + L-Valine [periplasm] → ADP [cytosol] + H+ [cytosol] + Phosphate [cytosol] + L-Valine [cytosol]
   Genes: (k141_50_15 and k141_50_17 and k141_59_43) or (k141_32_43 and k141_32_44 and k141_32_45 and k141_32_46)
   Rhea 29803, 29804; MetaNetX MNXR105187

197. L-valine transport out via proton antiport (periplasm)
   H+ [periplasm] + L-Valine [cytosol] → H+ [cytosol] + L-Valine [periplasm]
   Genes: k141_30_10

198. L-valine reversible transport via proton symport (periplasm)
   H+ [periplasm] + L-Valine [periplasm] → H+ [cytosol] + L-Valine [cytosol]
   Genes: k141_38_45
   MetaNetX MNXR105188